A KEGG organism pathway
Organism: Neisseria meningitidis 8013 (serogroup C) (Prokaryotes > Bacteria > Betaproteobacteria > Neisseria)
Genes are placed on KEGG's reference pathway by orthology. The organism may not use every step.

## Reactions
- D-Glucose 1-phosphate => UDP-glucose. UTP + D-Glucose 1-phosphate <=> Diphosphate + UDP-glucose (R00289, EC 2.7.7.9). Catalysed by UTP--glucose-1-phosphate uridylyltransferase: galU (NMV_1771).
- D-Ribulose 5-phosphate <=> D-Xylulose 5-phosphate (R01529, EC 5.1.3.1). Catalysed by ribulose-phosphate 3-epimerase: rpe (NMV_1185).

This pathway is Pentose and glucuronate interconversions - Neisseria meningitidis 8013 (serogroup C).
KEGG pathway nmt00040
Class: Metabolism > Carbohydrate metabolism
